1285585.0 (lanl/friendlyNets): Fatty acid biosynthesis
Organism: Megasphaera sp. BL7
24 reactions and 9 genes.
The model file names no subsystems; reactions are grouped by the subsystem or pathway that their identifiers have in BiGG, VMH, KEGG or MetaCyc, so a group may be only a fragment of its pathway.

1. (3R)-3-Hydroxybutanoyl-[acyl-carrier-protein] hydro-lyase (rxn05334_c0), EC 2.3.1.85, 2.3.1.86, 4.2.1.58
   (R)-3-Hydroxyoctanoyl-[acyl-carrier protein] <-> (2E)-Octenoyl-[acp] + H2O  (cytosol)
   Genes: EPP16549.1

2. (3R)-3-Hydroxybutanoyl-[acyl-carrier-protein] hydro-lyase (rxn05329_c0), EC 4.2.1.58
   (R)-3-Hydroxybutanoyl-[acyl-carrier protein] <-> But-2-enoyl-[acyl-carrier protein] + H2O  (cytosol)
   Genes: EPP16549.1

3. (3R)-3-Hydroxypalmitoyl-[acyl-carrier-protein] hydro-lyase (rxn05335_c0), EC 2.3.1.85, 2.3.1.86, 4.2.1.59
   HMA <-> (2E)-Tetradecenoyl-[acp] + H2O  (cytosol)
   Genes: EPP16549.1

4. (3R)-3-Hydroxypalmitoyl-[acyl-carrier-protein]:NADP+ oxidoreductase (rxn05336_c0), EC 1.1.1.100, 2.3.1.85, 2.3.1.86
   R-3-hydroxypalmitoyl-acyl-carrierprotein- + NADP <-> 3-oxohexadecanoyl-acp + NADPH  (cytosol)
   Genes: EPP16524.1

5. (3R)-3-Hydroxydodecanoyl-[acyl-carrier-protein]:NADP+ oxidoreductase (rxn05340_c0), EC 1.1.1.100, 2.3.1.85, 2.3.1.86
   D-3-Hydroxydodecanoyl-[acp] + NADP <-> NADPH + 3-oxododecanoyl-acp  (cytosol)
   Genes: EPP16524.1

6. (3R)-3-Hydroxydecanoyl-[acyl-carrier-protein]:NADP+ oxidoreductase (rxn05338_c0), EC 1.1.1.100, 2.3.1.85, 2.3.1.86
   (R)-3-Hydroxydecanoyl-[acyl-carrier protein] + NADP <-> 3-oxodecanoyl-acp + NADPH + H+  (cytosol)
   Genes: EPP16524.1

7. (3R)-3-Hydroxyhexanoyl-[acyl-carrier-protein]:NADP+ oxidoreductase (rxn05337_c0), EC 1.1.1.100, 2.3.1.85, 2.3.1.86
   D-3-Hydroxyhexanoyl-[acp] + NADP <-> NADPH + 3-Oxohexanoyl-[acp]  (cytosol)
   Genes: EPP16524.1

8. (3R)-3-Hydroxybutanoyl-[acyl-carrier-protein] hydro-lyase (rxn05330_c0), EC 2.3.1.85, 2.3.1.86, 4.2.1.58
   D-3-Hydroxyhexanoyl-[acp] <-> (2E)-Hexenoyl-[acp] + H2O  (cytosol)
   Genes: EPP16549.1

9. (3R)-3-Hydroxybutanoyl-[acyl-carrier protein]:NADP+ oxidoreductase (rxn05339_c0), EC 1.1.1.100, 2.3.1.85, 2.3.1.86
   NADP + (R)-3-Hydroxybutanoyl-[acyl-carrier protein] <-> NADPH + Acetoacetyl-ACP  (cytosol)
   Genes: EPP16524.1

10. Palmitate:CoA ligase (AMP-forming) (rxn00947_c0), EC 6.2.1.3
   Palmitate + ATP + CoA -> Palmitoyl-CoA + PPi + AMP + H+  (cytosol)
   Genes: EPP16003.1

11. (3R)-3-Hydroxytetradecanoyl-[acyl-carrier-protein]:NADP+ oxidoreductase (rxn05342_c0), EC 1.1.1.100, 2.3.1.85, 2.3.1.86
   NADP + HMA <-> NADPH + 3-oxotetradecanoyl-acp  (cytosol)
   Genes: EPP16524.1

12. (3R)-3-Hydroxybutanoyl-[acyl-carrier-protein] hydro-lyase (rxn05331_c0), EC 2.3.1.85, 2.3.1.86, 4.2.1.58
   D-3-Hydroxydodecanoyl-[acp] <-> (2E)-Dodecenoyl-[acp] + H2O  (cytosol)
   Genes: EPP16549.1

13. Acetyl-CoA:carbon-dioxide ligase (ADP-forming) (rxn00533_c0), EC 6.4.1.2
   ATP + Acetyl-CoA + H2CO3 -> ADP + Phosphate + H+ + Malonyl-CoA  (cytosol)
   Genes: EPP16959.1 or EPP16959.1 or EPP16961.1

14. Malonyl-CoA:[acyl-carrier-protein] S-malonyltransferase (rxn05465_c0), EC 2.3.1.39, 2.3.1.85, 2.3.1.86
   H+ + Malonyl-CoA + ACP <-> CoA + Malonyl-acyl-carrierprotein-  (cytosol)
   Genes: EPP16523.1 or EPP16525.1

15. butyryl-[acyl-carrier protein]:malonyl-[acyl-carrier-protein] C-acyltransferase (decarboxylating) (rxn05346_c0), EC 2.3.1.179, 2.3.1.180, 2.3.1.41
   Butyryl-ACP + Malonyl-acyl-carrierprotein- -> 3-Oxohexanoyl-[acp] + CO2 + ACP  (cytosol)
   Genes: EPP16521.1

16. acetyl-CoA:[acyl-carrier-protein] S-acetyltransferase (rxn05349_c0), EC 2.3.1.179, 2.3.1.180, 2.3.1.38
   Acetyl-CoA + ACP <-> CoA + Acetyl-ACP  (cytosol)
   Genes: EPP16523.1

17. Acyl-[acyl-carrier-protein]:malonyl-[acyl-carrier-protein] C-acyltransferase (decarboxylating) (rxn05347_c0), EC 2.3.1.179, 2.3.1.180, 2.3.1.41
   Acetyl-ACP + Malonyl-acyl-carrierprotein- -> CO2 + Acetoacetyl-ACP + ACP  (cytosol)
   Genes: EPP16521.1

18. hexanoyl-[acyl-carrier protein]:malonyl-[acyl-carrier-protein] C-acyltransferase (decarboxylating) (rxn05350_c0), EC 2.3.1.179, 2.3.1.180, 2.3.1.41
   Hexanoyl-ACP + H+ + Malonyl-acyl-carrierprotein- -> 3-oxooctanoyl-acp + CO2 + ACP  (cytosol)
   Genes: EPP16521.1

19. (3R)-3-Hydroxyoctanoyl-[acyl-carrier-protein]:NADP+ oxidoreductase (rxn05341_c0), EC 1.1.1.100, 2.3.1.85, 2.3.1.86
   NADP + (R)-3-Hydroxyoctanoyl-[acyl-carrier protein] <-> NADPH + H+ + 3-oxooctanoyl-acp  (cytosol)
   Genes: EPP16524.1

20. FabH (rxn08766_c0), EC 2.3.1.180
   Acetyl-CoA + Malonyl-acyl-carrierprotein- -> Acetoacetyl-ACP + CoA + CO2  (cytosol)
   Genes: EPP16526.1

21. Decanoyl-[acyl-carrier protein]:malonyl-[acyl-carrier-protein] C-acyltransferase (decarboxylating) (rxn05348_c0), EC 2.3.1.179, 2.3.1.180, 2.3.1.41
   Decanoyl-ACP + Malonyl-acyl-carrierprotein- -> 3-oxododecanoyl-acp + CO2 + ACP  (cytosol)
   Genes: EPP16521.1

22. dodecanoyl-[acyl-carrier-protein]:malonyl-[acyl-carrier-protein] C-acyltransferase (decarboxylating) (rxn05345_c0), EC 2.3.1.179, 2.3.1.180, 2.3.1.41
   Dodecanoyl-ACP + Malonyl-acyl-carrierprotein- -> 3-oxotetradecanoyl-acp + CO2 + ACP  (cytosol)
   Genes: EPP16521.1

23. Tetradecanoyl-[acyl-carrier protein]:malonyl-[acyl-carrier-protein] C-acyltransferase (decarboxylating) (rxn05344_c0), EC 2.3.1.179, 2.3.1.180, 2.3.1.41
   Myristoyl-ACP + Malonyl-acyl-carrierprotein- -> CO2 + 3-oxohexadecanoyl-acp + ACP  (cytosol)
   Genes: EPP16521.1

24. Octanoyl-[acyl-carrier protein]:malonyl-[acyl-carrier-protein] C-acyltransferase (decarboxylating) (rxn05343_c0), EC 2.3.1.179, 2.3.1.180, 2.3.1.41
   Octanoyl-ACP + Malonyl-acyl-carrierprotein- -> CO2 + 3-oxodecanoyl-acp + ACP  (cytosol)
   Genes: EPP16521.1